Exchange and demand reactions in Lactiplantibacillus plantarum WCFS1
Subsystem of Lplant_v2_l2_v1 (snmendoz/Models), a genome-scale metabolic model of Lactiplantibacillus plantarum WCFS1. It holds 113 reactions.

Boundary reactions, extracellular, leaves the system: 2 Aminoethyl phosphonate; L 2 hydroxyisocaproate; 2 methyl butanoic acid; 2_Methylbutanal; 2_methylbutanol; 2 methylpropanoic acid; 2_methylpropanal; 2_methylpropanol; R 3 4 Hydroxyphenyl lactate; 3 methylbutanoic acid; 3_methylbutanal; 3_methylbutanol; 4_Aminobutanoate; Acetate; Acetaldehyde; N Acetyl D galactosamine; N Acetyl D glucosamine; R Acetoin; L_Arabinose; L_Arginine; L_Aspartate; Benzaldehyde; cellobiose; Choline; CO2; Cytosine; Deoxycytidine; Dihydroxyacetone; Diacetyl; Deoxyribose; Ethanol; Folate; Formate; L_Fucose; Galactitol; D_Gluconate; Glycine_betaine; Glycerol; Glycolate; Glycogen C6H10O5; Histamine; Hypoxanthine; imidazole_lactate; Indolelactate; D_Lactate; L_Lactate; Melibiose; L_Methionine; Methional; Ammonium; Phenylacetaldehyde; Phenylethyl_alcohol; Phenol; Phenyl_lactate; Putrescine; Pyruvate; D_Ribose; Sulfate; Spermidine; Succinate; Trehalose.
Boundary reactions, extracellular, enters the system: 4_Aminobenzoate; L_Alanine; Biotin; Citrate; L_Cysteine; D_Glucose; L_Glutamate; Glycine; L_Histidine; L_Isoleucine; L_Leucine; L_Lysine; Orotate; L_Phenylalanine; Pyridoxamine; Pyridoxine; L_Serine; Thiamin; L_Threonine; L_Tryptophan; L_Tyrosine; L_Valine.
Boundary reactions, extracellular, both ways: Adenine; Guanine; H2O; H; Inosine; Mn2; Sodium; Nicotinate; Phosphate; R Pantothenate; L_Proline; Riboflavin; Thymidine; Uracil; Xanthine.
Boundary reactions, extracellular, closed by default: L_Asparagine; R R 2 3 Butanediol; D_Fructose; L_Glutamine; Lactose; L_Malate; Maltose; D_Mannose; D_Mannitol; Nitrite; Nitrate; O2; D_Sorbitol; Sucrose.
Boundary reactions, cytoplasm, leaves the system: 4 hydroxy 5 methyl 3 2H furanone.